One subsystem of Prevotella corporis MJR7716 (ModelSEED/AGORA2_models), a genome-scale metabolic model of Prevotella corporis: 13 reactions and 12 genes.
The model file names no subsystems; reactions are grouped by the subsystem or pathway that their identifiers have in BiGG, VMH, KEGG or MetaCyc, so a group may be only a fragment of its pathway.

reaction | equation | compartment | EC | gene rule | PMID
amidase | H2O + 2-Phenylacetamide → Ammonium + phenylacetate | cytoplasm | 3.5.1.4 | Prevotella_corporis_MJR7716__.RAST.CDS.529 | -
3-deoxy-D-arabino-heptulosonate 7-phosphate synthetase | D-Erythrose 4-phosphate + H2O + Phosphoenolpyruvate → 2-Dehydro-3-deoxy-D-arabino-heptonate 7-phosphate + phosphate | cytoplasm | 4.1.2.15 | Prevotella_corporis_MJR7716__.RAST.CDS.539 and unknown genes | -
3-dehydroquinate synthase | 2-Dehydro-3-deoxy-D-arabino-heptonate 7-phosphate → 3-Dehydroquinate + phosphate | cytoplasm | 4.2.3.4 | Prevotella_corporis_MJR7716__.RAST.CDS.1503 | -
3-dehydroquinate dehydratase, irreversible | 3-Dehydroquinate → 3-Dehydroshikimate + H2O | cytoplasm | 4.2.1.10 | Prevotella_corporis_MJR7716__.RAST.CDS.1359 | -
shikimate dehydrogenase | 3-Dehydroshikimate + H+ + NADPH ⇌ NADP+ + Shikimate | cytoplasm | 1.1.1.25 | Prevotella_corporis_MJR7716__.RAST.CDS.349 | -
shikimate kinase | ATP + Shikimate → ADP + H+ + Shikimate 5-phosphate | cytoplasm | 2.7.1.71 | Prevotella_corporis_MJR7716__.RAST.CDS.675 | -
3-phosphoshikimate 1-carboxyvinyltransferase | Phosphoenolpyruvate + Shikimate 5-phosphate ⇌ 5-O-(1-Carboxyvinyl)-3-phosphoshikimate + phosphate | cytoplasm | 2.5.1.19 | Prevotella_corporis_MJR7716__.RAST.CDS.130 | -
chorismate synthase | 5-O-(1-Carboxyvinyl)-3-phosphoshikimate → chorismate + phosphate | cytoplasm | 4.2.3.5 | Prevotella_corporis_MJR7716__.RAST.CDS.479 | -
anthranilate synthase | chorismate + L-glutamine → anthranilate + L-glutamate + H+ + Pyruvate | cytoplasm | 4.1.3.27 | Prevotella_corporis_MJR7716__.RAST.CDS.1122 and unknown gene | -
Tyrosine Transaminase | 2-Oxoglutarate + L-tyrosine ⇌ 3-(4-hydroxyphenyl)pyruvate + L-glutamate | cytoplasm | 2.6.1.1, 2.6.1.5, 2.6.1.57, 2.6.1.9 | Prevotella_corporis_MJR7716__.RAST.CDS.2764 or Prevotella_corporis_MJR7716__.RAST.CDS.1143 | -
chorismate mutase | chorismate → Prephenate | cytoplasm | 5.4.99.5 | - | -
prephenate dehydrogenase | NAD+ + Prephenate → 3-(4-hydroxyphenyl)pyruvate + CO2 + NADH | cytoplasm | 1.3.1.12 | - | -
indole-3-glycerol-phosphate synthase | 1-(2-Carboxyphenylamino)-1-deoxy-D-ribulose 5-phosphate + H+ → C-(3-Indolyl)-glycerol 3-phosphate + CO2 + H2O | cytoplasm | 4.1.1.48 | Prevotella_corporis_MJR7716__.RAST.CDS.1120 | -

Genes: Prevotella_corporis_MJR7716__.RAST.CDS.529, Prevotella_corporis_MJR7716__.RAST.CDS.1122, Prevotella_corporis_MJR7716__.RAST.CDS.479, Prevotella_corporis_MJR7716__.RAST.CDS.539, Prevotella_corporis_MJR7716__.RAST.CDS.1503, Prevotella_corporis_MJR7716__.RAST.CDS.1359, Prevotella_corporis_MJR7716__.RAST.CDS.1120, Prevotella_corporis_MJR7716__.RAST.CDS.130, Prevotella_corporis_MJR7716__.RAST.CDS.349, Prevotella_corporis_MJR7716__.RAST.CDS.675, Prevotella_corporis_MJR7716__.RAST.CDS.2764, Prevotella_corporis_MJR7716__.RAST.CDS.1143

Subsystem: Tyrosine, Tryptophan, and Phenylalanine Metabolism